# RNA polymerase - Bacillus velezensis UCMB5036
KEGG pathway baml03020
Organism: Bacillus velezensis UCMB5036 (Prokaryotes > Bacteria > Bacilli > Bacillus)
Genes are placed on KEGG's reference pathway by orthology. The organism may not use every step.
Class: Genetic Information Processing > Transcription

## Genes
  rpoB (BAM5036_0110): RNA polymerase (beta subunit) [K03043; EC 2.7.7.6]
  rpoC (BAM5036_0111): RNA polymerase (beta' subunit) [K03046; EC 2.7.7.6]
  rpoA (BAM5036_0145): DNA-directed RNA polymerase alpha chain [K03040; EC 2.7.7.6]
  rpoZ (BAM5036_1488): Omega subunit of RNA polymerase [K03060; EC 2.7.7.6]
  rpoE (BAM5036_3362): RNA polymerase (delta subunit) [K03048]
